# Biosynthesis of amino acids - Stenotrophomonas sp. 169
KEGG pathway steq01230
Organism: Stenotrophomonas sp. 169 (Prokaryotes > Bacteria > other Gammaproteobacteria > Stenotrophomonas)
Derived from the reference map by orthology, which does not show that the pathway is active here.
Only part of this genome's gene assignments is listed here.
Class: Pathway map

Valine/isoleucine biosynthesis, pyruvate => valine / 2-oxobutanoate => isoleucine (module M00019, complete in this genome)
(1) Pyruvate => (S)-2-Acetolactate. (S)-2-Acetolactate + CO2 <=> 2 Pyruvate (R00226, EC 2.2.1.6). Catalysed by acetolactate synthase I/II/III large subunit: ICJ04_03895, ICJ04_09320; acetolactate synthase II small subunit: ICJ04_03890.
(2) (S)-2-Acetolactate <=> 3-Hydroxy-3-methyl-2-oxobutanoic acid (R05071, EC 1.1.1.86). Catalysed by ketol-acid reductoisomerase: ilvC (ICJ04_03900).
(3) 3-Hydroxy-3-methyl-2-oxobutanoic acid => (R)-2,3-Dihydroxy-3-methylbutanoate. (R)-2,3-Dihydroxy-3-methylbutanoate + NADP+ <=> 3-Hydroxy-3-methyl-2-oxobutanoic acid + NADPH + H+ (R04440, EC 1.1.1.86). Catalysed by ketol-acid reductoisomerase: ilvC.
* Alternative to steps 2-3: (S)-2-Acetolactate => (R)-2,3-Dihydroxy-3-methylbutanoate. (R)-2,3-Dihydroxy-3-methylbutanoate + NADP+ <=> (S)-2-Acetolactate + NADPH + H+ (R04439, EC 1.1.1.86). Catalysed by ketol-acid reductoisomerase: ilvC.
(4) (R)-2,3-Dihydroxy-3-methylbutanoate => 3-Methyl-2-oxobutanoic acid. (R)-2,3-Dihydroxy-3-methylbutanoate <=> 3-Methyl-2-oxobutanoic acid + H2O (R04441, EC 4.2.1.9). Catalysed by dihydroxy-acid dehydratase: ilvD (ICJ04_17050).
(5) 3-Methyl-2-oxobutanoic acid <=> L-Valine. L-Valine + 2-Oxoglutarate <=> 3-Methyl-2-oxobutanoic acid + L-Glutamate (R01214, EC 2.6.1.42). Catalysed by branched-chain amino acid aminotransferase: ICJ04_15045.
(6) New starting compound: 2-Oxobutanoate => (S)-2-Aceto-2-hydroxybutanoate. Pyruvate + 2-Oxobutanoate <=> (S)-2-Aceto-2-hydroxybutanoate + CO2 (R08648, EC 2.2.1.6). Catalysed by acetolactate synthase I/II/III large subunit: ICJ04_03895, ICJ04_09320; acetolactate synthase II small subunit: ICJ04_03890.
(7) (S)-2-Aceto-2-hydroxybutanoate <=> (R)-3-Hydroxy-3-methyl-2-oxopentanoate (R05069, EC 1.1.1.86). Catalysed by ketol-acid reductoisomerase: ilvC.
(8) (R)-3-Hydroxy-3-methyl-2-oxopentanoate => (R)-2,3-Dihydroxy-3-methylpentanoate. (R)-2,3-Dihydroxy-3-methylpentanoate + NADP+ <=> (R)-3-Hydroxy-3-methyl-2-oxopentanoate + NADPH + H+ (R05068, EC 1.1.1.86). Catalysed by ketol-acid reductoisomerase: ilvC.
(9) (R)-2,3-Dihydroxy-3-methylpentanoate => (S)-3-Methyl-2-oxopentanoic acid. (R)-2,3-Dihydroxy-3-methylpentanoate <=> (S)-3-Methyl-2-oxopentanoic acid + H2O (R05070, EC 4.2.1.9). Catalysed by dihydroxy-acid dehydratase: ilvD.
(10) (S)-3-Methyl-2-oxopentanoic acid <=> L-Isoleucine. L-Isoleucine + 2-Oxoglutarate <=> (S)-3-Methyl-2-oxopentanoic acid + L-Glutamate (R02199, EC 2.6.1.42). Catalysed by branched-chain amino acid aminotransferase: ICJ04_15045.

Lysine biosynthesis, succinyl-DAP pathway, aspartate => lysine (module M00016, complete in this genome)
(1) L-Aspartate => 4-Phospho-L-aspartate. ATP + L-Aspartate <=> ADP + 4-Phospho-L-aspartate (R00480, EC 2.7.2.4). Catalysed by bifunctional aspartokinase / homoserine dehydrogenase 1: thrA (ICJ04_10465); bifunctional diaminopimelate decarboxylase / aspartate kinase: ICJ04_04930.
(2) 4-Phospho-L-aspartate => L-Aspartate 4-semialdehyde. L-Aspartate 4-semialdehyde + Orthophosphate + NADP+ <=> 4-Phospho-L-aspartate + NADPH + H+ (R02291, EC 1.2.1.11). Catalysed by aspartate-semialdehyde dehydrogenase: ICJ04_06635.
(3) L-Aspartate 4-semialdehyde => (2S,4S)-4-Hydroxy-2,3,4,5-tetrahydrodipicolinate. L-Aspartate 4-semialdehyde + Pyruvate <=> (2S,4S)-4-Hydroxy-2,3,4,5-tetrahydrodipicolinate + H2O (R10147, EC 4.3.3.7). Catalysed by 4-hydroxy-tetrahydrodipicolinate synthase: ICJ04_11495.
(4) (2S,4S)-4-Hydroxy-2,3,4,5-tetrahydrodipicolinate => 2,3,4,5-Tetrahydrodipicolinate. 2,3,4,5-Tetrahydrodipicolinate + NAD+ + H2O <=> (2S,4S)-4-Hydroxy-2,3,4,5-tetrahydrodipicolinate + NADH + H+ (R04198, EC 1.17.1.8). Catalysed by 4-hydroxy-tetrahydrodipicolinate reductase: ICJ04_10250. Alternatively: 2,3,4,5-Tetrahydrodipicolinate + NADP+ + H2O <=> (2S,4S)-4-Hydroxy-2,3,4,5-tetrahydrodipicolinate + NADPH + H+ (R04199, EC 1.17.1.8). Catalysed by 4-hydroxy-tetrahydrodipicolinate reductase: ICJ04_10250.
(5) 2,3,4,5-Tetrahydrodipicolinate => N-Succinyl-2-L-amino-6-oxoheptanedioate. Succinyl-CoA + 2,3,4,5-Tetrahydrodipicolinate + H2O <=> CoA + N-Succinyl-2-L-amino-6-oxoheptanedioate (R04365, EC 2.3.1.117). Catalysed by 2,3,4,5-tetrahydropyridine-2,6-dicarboxylate N-succinyltransferase: dapD (ICJ04_12530).
(6) N-Succinyl-2-L-amino-6-oxoheptanedioate => N-Succinyl-LL-2,6-diaminoheptanedioate. N-Succinyl-LL-2,6-diaminoheptanedioate + 2-Oxoglutarate <=> N-Succinyl-2-L-amino-6-oxoheptanedioate + L-Glutamate (R04475, EC 2.6.1.17). Catalysed by acetylornithine/N-succinyldiaminopimelate aminotransferase: ICJ04_04030.
(7) N-Succinyl-LL-2,6-diaminoheptanedioate => LL-2,6-Diaminoheptanedioate. N-Succinyl-LL-2,6-diaminoheptanedioate + H2O <=> Succinate + LL-2,6-Diaminoheptanedioate (R02734, EC 3.5.1.18). Catalysed by succinyl-diaminopimelate desuccinylase: dapE (ICJ04_12520).
(8) LL-2,6-Diaminoheptanedioate <=> meso-2,6-Diaminoheptanedioate (R02735, EC 5.1.1.7). Catalysed by diaminopimelate epimerase: ICJ04_03220.
(9) meso-2,6-Diaminoheptanedioate => L-Lysine. meso-2,6-Diaminoheptanedioate <=> L-Lysine + CO2 (R00451, EC 4.1.1.20). Catalysed by bifunctional diaminopimelate decarboxylase / aspartate kinase: ICJ04_04930.

Histidine biosynthesis, PRPP => histidine (module M00026, complete in this genome)
(1) 5-Phospho-alpha-D-ribose 1-diphosphate => 1-(5-Phospho-D-ribosyl)-ATP. 1-(5-Phospho-D-ribosyl)-ATP + Diphosphate <=> ATP + 5-Phospho-alpha-D-ribose 1-diphosphate (R01071, EC 2.4.2.17). Catalysed by ATP phosphoribosyltransferase: ICJ04_10435.
(2) 1-(5-Phospho-D-ribosyl)-ATP => Phosphoribosyl-AMP. 1-(5-Phospho-D-ribosyl)-ATP + H2O <=> Phosphoribosyl-AMP + Diphosphate (R04035, EC 3.6.1.31). Catalysed by phosphoribosyl-AMP cyclohydrolase / phosphoribosyl-ATP pyrophosphohydrolase: ICJ04_10400.
(3) Phosphoribosyl-AMP => 5-(5-Phospho-D-ribosylaminoformimino)-1-(5-phosphoribosyl)-imidazole-4-carboxamide. Phosphoribosyl-AMP + H2O <=> 5-(5-Phospho-D-ribosylaminoformimino)-1-(5-phosphoribosyl)-imidazole-4-carboxamide (R04037, EC 3.5.4.19). Catalysed by phosphoribosyl-AMP cyclohydrolase / phosphoribosyl-ATP pyrophosphohydrolase: ICJ04_10400.
(4) 5-(5-Phospho-D-ribosylaminoformimino)-1-(5-phosphoribosyl)-imidazole-4-carboxamide <=> N-(5'-Phospho-D-1'-ribulosylformimino)-5-amino-1-(5''-phospho-D-ribosyl)-4-imidazolecarboxamide (R04640, EC 5.3.1.16). Catalysed by phosphoribosylformimino-5-aminoimidazole carboxamide ribotide isomerase: hisA (ICJ04_10410).
(5) N-(5'-Phospho-D-1'-ribulosylformimino)-5-amino-1-(5''-phospho-D-ribosyl)-4-imidazolecarboxamide => D-erythro-1-(Imidazol-4-yl)glycerol 3-phosphate. N-(5'-Phospho-D-1'-ribulosylformimino)-5-amino-1-(5''-phospho-D-ribosyl)-4-imidazolecarboxamide + L-Glutamine <=> D-erythro-1-(Imidazol-4-yl)glycerol 3-phosphate + 1-(5'-Phosphoribosyl)-5-amino-4-imidazolecarboxamide + L-Glutamate (R04558, EC 4.3.2.10). Catalysed by imidazole glycerol-phosphate synthase subunit HisF: hisF (ICJ04_10405); imidazole glycerol-phosphate synthase subunit HisH: hisH (ICJ04_10415).
(6) D-erythro-1-(Imidazol-4-yl)glycerol 3-phosphate => 3-(Imidazol-4-yl)-2-oxopropyl phosphate. D-erythro-1-(Imidazol-4-yl)glycerol 3-phosphate <=> 3-(Imidazol-4-yl)-2-oxopropyl phosphate + H2O (R03457, EC 4.2.1.19). Catalysed by imidazoleglycerol-phosphate dehydratase / histidinol-phosphatase: hisB (ICJ04_10420).
(7) 3-(Imidazol-4-yl)-2-oxopropyl phosphate => L-Histidinol phosphate. L-Histidinol phosphate + 2-Oxoglutarate <=> 3-(Imidazol-4-yl)-2-oxopropyl phosphate + L-Glutamate (R03243, EC 2.6.1.9). Catalysed by histidinol-phosphate aminotransferase: ICJ04_10425.
(8) L-Histidinol phosphate => L-Histidinol. L-Histidinol phosphate + H2O <=> L-Histidinol + Orthophosphate (R03013, EC 3.1.3.15). Catalysed by imidazoleglycerol-phosphate dehydratase / histidinol-phosphatase: hisB.
(9) L-Histidinol => L-Histidinal. L-Histidinol + NAD+ <=> L-Histidinal + NADH + H+ (R03012, EC 1.1.1.23). Catalysed by histidinol dehydrogenase: hisD (ICJ04_10430).
(10) L-Histidinal => L-Histidine. L-Histidinal + H2O + NAD+ <=> L-Histidine + NADH + H+ (R01163, EC 1.1.1.23). Catalysed by histidinol dehydrogenase: hisD.

Arginine biosynthesis, glutamate => acetylcitrulline => arginine (module M00845, complete in this genome)
(1) L-Glutamate => N-Acetyl-L-glutamate. Acetyl-CoA + L-Glutamate <=> CoA + N-Acetyl-L-glutamate (R00259, EC 2.3.1.1). Catalysed by bifunctional N-acetylglutamate synthase/kinase: ICJ04_06500.
(2) N-Acetyl-L-glutamate => N-Acetyl-L-glutamate 5-phosphate. ATP + N-Acetyl-L-glutamate <=> ADP + N-Acetyl-L-glutamate 5-phosphate (R02649, EC 2.7.2.8). Catalysed by bifunctional N-acetylglutamate synthase/kinase: ICJ04_06500.
(3) N-Acetyl-L-glutamate 5-phosphate => N-Acetyl-L-glutamate 5-semialdehyde. N-Acetyl-L-glutamate 5-semialdehyde + Orthophosphate + NADP+ <=> N-Acetyl-L-glutamate 5-phosphate + NADPH + H+ (R03443, EC 1.2.1.38). Catalysed by N-acetyl-gamma-glutamyl-phosphate reductase: ICJ04_06510.
(4) N-Acetyl-L-glutamate 5-semialdehyde => N-Acetylornithine. N-Acetylornithine + 2-Oxoglutarate <=> N-Acetyl-L-glutamate 5-semialdehyde + L-Glutamate (R02283, EC 2.6.1.11). Catalysed by acetylornithine/N-succinyldiaminopimelate aminotransferase: ICJ04_04030.
(5) N-Acetylornithine + Carbamoyl phosphate => N-Acetyl-L-citrulline. Carbamoyl phosphate + N-Acetylornithine <=> Orthophosphate + N-Acetyl-L-citrulline (R07245, EC 2.1.3.9). Catalysed by N-acetylornithine carbamoyltransferase: ICJ04_06485.
(6) N-Acetyl-L-citrulline => L-Citrulline. N-Acetyl-L-citrulline + H2O <=> Acetate + L-Citrulline (R09107, EC 3.5.1.16). Catalysed by acetylornithine deacetylase: ICJ04_06495.
(7) L-Citrulline + L-Aspartate => N-(L-Arginino)succinate. ATP + L-Citrulline + L-Aspartate <=> AMP + Diphosphate + N-(L-Arginino)succinate (R01954, EC 6.3.4.5). Catalysed by argininosuccinate synthase: ICJ04_06490.
(8) N-(L-Arginino)succinate => L-Arginine + Fumarate. N-(L-Arginino)succinate <=> Fumarate + L-Arginine (R01086, EC 4.3.2.1). Catalysed by argininosuccinate lyase: argH (ICJ04_06515).

Shikimate pathway, phosphoenolpyruvate + erythrose-4P => chorismate (module M00022, complete in this genome)
(1) Phosphoenolpyruvate + D-Erythrose 4-phosphate => 2-Dehydro-3-deoxy-D-arabino-heptonate 7-phosphate. Phosphoenolpyruvate + D-Erythrose 4-phosphate + H2O <=> 2-Dehydro-3-deoxy-D-arabino-heptonate 7-phosphate + Orthophosphate (R01826, EC 2.5.1.54). Catalysed by 3-deoxy-7-phosphoheptulonate synthase: ICJ04_14710, ICJ04_15965.
(2) 2-Dehydro-3-deoxy-D-arabino-heptonate 7-phosphate => 3-Dehydroquinate. 2-Dehydro-3-deoxy-D-arabino-heptonate 7-phosphate <=> 3-Dehydroquinate + Orthophosphate (R03083, EC 4.2.3.4). Catalysed by 3-dehydroquinate synthase: ICJ04_13035.
(3) 3-Dehydroquinate => 3-Dehydroshikimate. 3-Dehydroquinate <=> 3-Dehydroshikimate + H2O (R03084, EC 4.2.1.10). Catalysed by 3-dehydroquinate dehydratase I: ICJ04_00970, ICJ04_10960; 3-dehydroquinate dehydratase II: aroQ (ICJ04_16235).
(4) 3-Dehydroshikimate => Shikimate. Shikimate + NADP+ <=> 3-Dehydroshikimate + NADPH + H+ (R02413, EC 1.1.1.25). Catalysed by shikimate dehydrogenase: aroE (ICJ04_17070).
(5) Shikimate => Shikimate 3-phosphate. ATP + Shikimate <=> ADP + Shikimate 3-phosphate (R02412, EC 2.7.1.71). Catalysed by shikimate kinase: ICJ04_13030.
(6) Shikimate 3-phosphate => 5-O-(1-Carboxyvinyl)-3-phosphoshikimate. Phosphoenolpyruvate + Shikimate 3-phosphate <=> Orthophosphate + 5-O-(1-Carboxyvinyl)-3-phosphoshikimate (R03460, EC 2.5.1.19). Catalysed by 3-phosphoshikimate 1-carboxyvinyltransferase: aroA (ICJ04_07925).
(7) 5-O-(1-Carboxyvinyl)-3-phosphoshikimate => Chorismate. 5-O-(1-Carboxyvinyl)-3-phosphoshikimate <=> Chorismate + Orthophosphate (R01714, EC 4.2.3.5). Catalysed by chorismate synthase: aroC (ICJ04_06625).

Tryptophan biosynthesis, chorismate => tryptophan (module M00023, complete in this genome)
(1) Chorismate => Anthranilate. Chorismate + Ammonia <=> Anthranilate + Pyruvate + H2O (R00985, EC 4.1.3.27). Catalysed by anthranilate synthase component I: ICJ04_16570; anthranilate synthase component II: ICJ04_16560. Alternatively: Chorismate + L-Glutamine <=> Anthranilate + Pyruvate + L-Glutamate (R00986, EC 4.1.3.27). Catalysed by anthranilate synthase component I: ICJ04_16570; anthranilate synthase component II: ICJ04_16560.
(2) Anthranilate => N-(5-Phospho-D-ribosyl)anthranilate. N-(5-Phospho-D-ribosyl)anthranilate + Diphosphate <=> Anthranilate + 5-Phospho-alpha-D-ribose 1-diphosphate (R01073, EC 2.4.2.18). Catalysed by anthranilate phosphoribosyltransferase: trpD (ICJ04_16555).
(3) N-(5-Phospho-D-ribosyl)anthranilate <=> 1-(2-Carboxyphenylamino)-1-deoxy-D-ribulose 5-phosphate (R03509, EC 5.3.1.24). Catalysed by phosphoribosylanthranilate isomerase: ICJ04_06655.
(4) 1-(2-Carboxyphenylamino)-1-deoxy-D-ribulose 5-phosphate => Indoleglycerol phosphate. 1-(2-Carboxyphenylamino)-1-deoxy-D-ribulose 5-phosphate <=> Indoleglycerol phosphate + CO2 + H2O (R03508, EC 4.1.1.48). Catalysed by indole-3-glycerol phosphate synthase: trpC (ICJ04_16550).
(5) Indoleglycerol phosphate => L-Tryptophan. L-Serine + Indoleglycerol phosphate <=> L-Tryptophan + D-Glyceraldehyde 3-phosphate + H2O (R02722, EC 4.2.1.20). Catalysed by tryptophan synthase alpha chain: ICJ04_06670; tryptophan synthase beta chain: trpB (ICJ04_06665).

Glycolysis, core module involving three-carbon compounds (module M00002, complete in this genome)
(1) Glycerone phosphate <=> D-Glyceraldehyde 3-phosphate. D-Glyceraldehyde 3-phosphate <=> Glycerone phosphate (R01015, EC 5.3.1.1). Catalysed by triosephosphate isomerase (TIM): ICJ04_06695.
(2) D-Glyceraldehyde 3-phosphate <=> 3-Phospho-D-glyceroyl phosphate. D-Glyceraldehyde 3-phosphate + Orthophosphate + NAD+ <=> 3-Phospho-D-glyceroyl phosphate + NADH + H+ (R01061, EC 1.2.1.12). Catalysed by glyceraldehyde 3-phosphate dehydrogenase (phosphorylating): gap (ICJ04_04355).
(3) 3-Phospho-D-glyceroyl phosphate <=> 3-Phospho-D-glycerate. ATP + 3-Phospho-D-glycerate <=> ADP + 3-Phospho-D-glyceroyl phosphate (R01512, EC 2.7.2.3). Catalysed by phosphoglycerate kinase: ICJ04_04375.
(4) 3-Phospho-D-glycerate <=> 2-Phospho-D-glycerate. 2-Phospho-D-glycerate <=> 3-Phospho-D-glycerate (R01518, EC 5.4.2.11). Catalysed by 2,3-bisphosphoglycerate-dependent phosphoglycerate mutase: gpmA (ICJ04_05710).
(5) 2-Phospho-D-glycerate <=> Phosphoenolpyruvate. 2-Phospho-D-glycerate <=> Phosphoenolpyruvate + H2O (R00658, EC 4.2.1.11). Catalysed by enolase 1/2/3: eno (ICJ04_11740).
(6) Phosphoenolpyruvate => Pyruvate. ATP + Pyruvate <=> ADP + Phosphoenolpyruvate (R00200, EC 2.7.1.40). Catalysed by pyruvate kinase: pyk (ICJ04_04385).

Threonine biosynthesis, aspartate => homoserine => threonine (module M00018, complete in this genome)
(1) L-Aspartate => 4-Phospho-L-aspartate. Reaction R00480 (thrA, ICJ04_04930), as in step 1 of module M00016.
(2) 4-Phospho-L-aspartate => L-Aspartate 4-semialdehyde. Reaction R02291 (ICJ04_06635), as in step 2 of module M00016.
(3) L-Aspartate 4-semialdehyde => L-Homoserine. L-Homoserine + NAD+ <=> L-Aspartate 4-semialdehyde + NADH + H+ (R01773, EC 1.1.1.3). Catalysed by homoserine dehydrogenase: ICJ04_13120; bifunctional aspartokinase / homoserine dehydrogenase 1: thrA. Alternatively: L-Homoserine + NADP+ <=> L-Aspartate 4-semialdehyde + NADPH + H+ (R01775, EC 1.1.1.3). Catalysed by homoserine dehydrogenase: ICJ04_13120; bifunctional aspartokinase / homoserine dehydrogenase 1: thrA.
(4) L-Homoserine => O-Phospho-L-homoserine. ATP + L-Homoserine <=> ADP + O-Phospho-L-homoserine (R01771, EC 2.7.1.39). Catalysed by homoserine kinase: ICJ04_10460.
(5) O-Phospho-L-homoserine => L-Threonine. O-Phospho-L-homoserine + H2O <=> L-Threonine + Orthophosphate (R01466, EC 4.2.3.1). Catalysed by threonine synthase: thrC (ICJ04_10455).

Pentose phosphate pathway, non-oxidative phase, fructose-6P => ribose-5P (module M00007, complete in this genome)
(1) D-Fructose 6-phosphate + D-Glyceraldehyde 3-phosphate <=> D-Erythrose 4-phosphate + D-Xylulose 5-phosphate (R01067, EC 2.2.1.1). Catalysed by transketolase: tkt (ICJ04_04305).
(2) D-Erythrose 4-phosphate + D-Fructose 6-phosphate <=> Sedoheptulose 7-phosphate + D-Glyceraldehyde 3-phosphate. Sedoheptulose 7-phosphate + D-Glyceraldehyde 3-phosphate <=> D-Erythrose 4-phosphate + D-Fructose 6-phosphate (R08575, EC 2.2.1.2). Catalysed by transaldolase: ICJ04_15210.
(3) Sedoheptulose 7-phosphate + D-Glyceraldehyde 3-phosphate <=> D-Ribose 5-phosphate + D-Xylulose 5-phosphate (R01641, EC 2.2.1.1). Catalysed by transketolase: tkt.
(4) D-Xylulose 5-phosphate <=> D-Ribulose 5-phosphate. D-Ribulose 5-phosphate <=> D-Xylulose 5-phosphate (R01529, EC 5.1.3.1). Catalysed by ribulose-phosphate 3-epimerase: ICJ04_16595.
(5) D-Ribulose 5-phosphate <=> D-Ribose 5-phosphate. D-Ribose 5-phosphate <=> D-Ribulose 5-phosphate (R01056, EC 5.3.1.6). Catalysed by ribose 5-phosphate isomerase A: rpiA (ICJ04_04070).

Citrate cycle, first carbon oxidation, oxaloacetate => 2-oxoglutarate (module M00010, complete in this genome)
(1) Oxaloacetate + Acetyl-CoA => Citrate. Citrate + CoA <=> Acetyl-CoA + H2O + Oxaloacetate (R00351, EC 2.3.3.1, 2.3.3.5). Catalysed by citrate synthase: ICJ04_04185; 2-methylcitrate synthase: prpC (ICJ04_13000).
(2) Citrate => Isocitrate. Citrate <=> cis-Aconitate + H2O (R01325, EC 4.2.1.3). Catalysed by aconitate hydratase 2 / 2-methylisocitrate dehydratase: acnB (ICJ04_10115); aconitate hydratase A / 2-methylisocitrate dehydratase: acnA (ICJ04_10130). Then: Isocitrate <=> cis-Aconitate + H2O (R01900, EC 4.2.1.3). Catalysed by aconitate hydratase 2 / 2-methylisocitrate dehydratase: acnB; aconitate hydratase A / 2-methylisocitrate dehydratase: acnA. Alternatively: Citrate <=> Isocitrate (R01324, EC 4.2.1.3). Catalysed by aconitate hydratase 2 / 2-methylisocitrate dehydratase: acnB; aconitate hydratase A / 2-methylisocitrate dehydratase: acnA.
(3) Isocitrate => 2-Oxoglutarate. Isocitrate + NADP+ <=> Oxalosuccinate + NADPH + H+ (R01899, EC 1.1.1.42). Catalysed by isocitrate dehydrogenase: ICJ04_16380. Then: Oxalosuccinate <=> 2-Oxoglutarate + CO2 (R00268, EC 1.1.1.42). Catalysed by isocitrate dehydrogenase: ICJ04_16380. Alternatively: Isocitrate + NADP+ <=> 2-Oxoglutarate + CO2 + NADPH + H+ (R00267, EC 1.1.1.42). Catalysed by isocitrate dehydrogenase: ICJ04_16380. Alternatively: Isocitrate + NAD+ <=> 2-Oxoglutarate + CO2 + NADH + H+ (R00709, EC 1.1.1.41). Catalysed by isocitrate dehydrogenase (NAD+): ICJ04_14520.

Phenylalanine biosynthesis, chorismate => phenylpyruvate => phenylalanine (module M00024, complete in this genome)
(1) Chorismate <=> Prephenate (R01715, EC 5.4.99.5). Catalysed by chorismate mutase: aroQ (ICJ04_15450); chorismate mutase / prephenate dehydratase: pheA (ICJ04_07920).
(2) Prephenate => Phenylpyruvate. Prephenate <=> Phenylpyruvate + H2O + CO2 (R01373, EC 4.2.1.51). Catalysed by chorismate mutase / prephenate dehydratase: pheA.
(3) Phenylpyruvate => L-Phenylalanine. L-Phenylalanine + 2-Oxoglutarate <=> Phenylpyruvate + L-Glutamate (R00694, EC 2.6.1.57, 2.6.1.9). Catalysed by histidinol-phosphate aminotransferase: ICJ04_10425; aromatic-amino-acid transaminase: ICJ04_00095.

Tyrosine biosynthesis, chorismate => HPP => tyrosine (module M00025, complete in this genome)
(1) Chorismate => Prephenate. Reaction R01715 (aroQ, pheA), as in step 1 of module M00024.
(2) Prephenate => 3-(4-Hydroxyphenyl)pyruvate. Prephenate + NAD+ <=> 3-(4-Hydroxyphenyl)pyruvate + CO2 + NADH + H+ (R01728, EC 1.3.1.12). Catalysed by prephenate dehydrogenase: ICJ04_11080.
(3) 3-(4-Hydroxyphenyl)pyruvate => L-Tyrosine. L-Tyrosine + 2-Oxoglutarate <=> 3-(4-Hydroxyphenyl)pyruvate + L-Glutamate (R00734, EC 2.6.1.57, 2.6.1.9). Catalysed by histidinol-phosphate aminotransferase: ICJ04_10425; aromatic-amino-acid transaminase: ICJ04_00095.

Proline biosynthesis, glutamate => proline (module M00015, complete in this genome)
(1) L-Glutamate => L-Glutamyl 5-phosphate. ATP + L-Glutamate <=> ADP + L-Glutamyl 5-phosphate (R00239, EC 2.7.2.11). Catalysed by glutamate 5-kinase: proB (ICJ04_06525).
(2) L-Glutamyl 5-phosphate => L-Glutamate 5-semialdehyde. L-Glutamate 5-semialdehyde + Orthophosphate + NADP+ <=> L-Glutamyl 5-phosphate + NADPH + H+ (R03313, EC 1.2.1.41). Catalysed by glutamate-5-semialdehyde dehydrogenase: ICJ04_06535.
(3) L-Glutamate 5-semialdehyde => (S)-1-Pyrroline-5-carboxylate. L-Glutamate 5-semialdehyde <=> (S)-1-Pyrroline-5-carboxylate + H2O (R03314). Non-enzymatic.
(4) (S)-1-Pyrroline-5-carboxylate => L-Proline. L-Proline + NADP+ <=> (S)-1-Pyrroline-5-carboxylate + NADPH + H+ (R01251, EC 1.5.1.2). Catalysed by pyrroline-5-carboxylate reductase: ICJ04_13765.

Cysteine biosynthesis, homocysteine + serine => cysteine (module M00338, complete in this genome)
(1) L-Serine + L-Homocysteine => L-Cystathionine. L-Serine + L-Homocysteine <=> L-Cystathionine + H2O (R01290, EC 4.2.1.22). Catalysed by cystathionine beta-synthase: ICJ04_02435.
(2) L-Cystathionine => L-Cysteine. L-Cystathionine + H2O <=> L-Cysteine + Ammonia + 2-Oxobutanoate (R01001, EC 4.4.1.1). Catalysed by cystathionine gamma-lyase: ICJ04_02440.

Methionine biosynthesis, aspartate => homoserine => methionine (module M00017, partly present)
(1) L-Aspartate => 4-Phospho-L-aspartate. Reaction R00480 (thrA, ICJ04_04930), as in step 1 of module M00016.
(2) 4-Phospho-L-aspartate => L-Aspartate 4-semialdehyde. Reaction R02291 (ICJ04_06635), as in step 2 of module M00016.
(3) L-Aspartate 4-semialdehyde => L-Homoserine. Reaction R01773 (ICJ04_13120, thrA), as in step 3 of module M00018. Alternatively: Reaction R01775 (ICJ04_13120, thrA), as in step 3 of module M00018.
(4) L-Homoserine => O-Succinyl-L-homoserine. Succinyl-CoA + L-Homoserine <=> CoA + O-Succinyl-L-homoserine (R01777, EC 2.3.1.46). Catalysed by homoserine O-acetyltransferase/O-succinyltransferase: ICJ04_06605, ICJ04_13130.
(5) O-Succinyl-L-homoserine => L-Cystathionine. O-Succinyl-L-homoserine + L-Cysteine <=> L-Cystathionine + Succinate (R03260, EC 2.5.1.48). Catalysed by cystathionine gamma-synthase: ICJ04_13125.
(6) From the product of step 3: L-Homoserine => O-Phospho-L-homoserine. Reaction R01771 (ICJ04_10460), as in step 4 of module M00018.
(7) O-Phospho-L-homoserine => L-Cystathionine. Reaction R13363.
(8) L-Cystathionine => L-Homocysteine. Reaction R01286.
(9) L-Homocysteine => L-Methionine. 5-Methyltetrahydrofolate + L-Homocysteine <=> Tetrahydrofolate + L-Methionine (R00946, EC 2.1.1.13). Catalysed by 5-methyltetrahydrofolate--homocysteine methyltransferase: metH (ICJ04_07550), ICJ04_07555. Alternatively: 5-Methyltetrahydropteroyltri-L-glutamate + L-Homocysteine <=> Tetrahydropteroyltri-L-glutamate + L-Methionine (R04405, EC 2.1.1.14). Catalysed by 5-methyltetrahydropteroyltriglutamate--homocysteine methyltransferase: metE (ICJ04_01125).

Isoleucine biosynthesis, pyruvate => 2-oxobutanoate (module M00535, partly present)
(1) Pyruvate => (R)-2-Methylmalate. Reaction R07399.
(2) (R)-2-Methylmalate => 2-Methylmaleate. (R)-2-Methylmalate <=> 2-Methylmaleate + H2O (R03896, EC 4.2.1.35). Catalysed by 3-isopropylmalate/(R)-2-methylmalate dehydratase large subunit: leuC (ICJ04_03870); 3-isopropylmalate/(R)-2-methylmalate dehydratase small subunit: leuD (ICJ04_03865).
(3) 2-Methylmaleate => D-erythro-3-Methylmalate. 2-Methylmaleate + H2O <=> D-erythro-3-Methylmalate (R03898, EC 4.2.1.35). Catalysed by 3-isopropylmalate/(R)-2-methylmalate dehydratase large subunit: leuC; 3-isopropylmalate/(R)-2-methylmalate dehydratase small subunit: leuD.
(4) D-erythro-3-Methylmalate => 2-Oxobutanoate. 2-Oxobutanoate + CO2 + NADH + H+ <=> D-erythro-3-Methylmalate + NAD+ (R00994, EC 1.1.1.85). Catalysed by 3-isopropylmalate dehydrogenase: leuB (ICJ04_03860).

Serine biosynthesis, glycerate-3P => serine (module M00020, partly present)
(1) 3-Phospho-D-glycerate <=> 3-Phosphonooxypyruvate. 3-Phospho-D-glycerate + NAD+ <=> 3-Phosphonooxypyruvate + NADH + H+ (R01513, EC 1.1.1.95). Catalysed by D-3-phosphoglycerate dehydrogenase / 2-oxoglutarate reductase: serA (ICJ04_10320).
(2) 3-Phosphonooxypyruvate <=> O-Phospho-L-serine. O-Phospho-L-serine + 2-Oxoglutarate <=> 3-Phosphonooxypyruvate + L-Glutamate (R04173, EC 2.6.1.52). Catalysed by phosphoserine aminotransferase: serC (ICJ04_07915).
(3) O-Phospho-L-serine => L-Serine. Reaction R00582.

Further reactions
* L-Threonine => 2-Oxobutanoate. L-Threonine <=> 2-Oxobutanoate + Ammonia (R00996, EC 4.3.1.19). Catalysed by threonine dehydratase: ICJ04_03885, ICJ04_16990.
* L-Methionine => S-Adenosyl-L-methionine. Orthophosphate + Diphosphate + S-Adenosyl-L-methionine <=> ATP + L-Methionine + H2O (R00177, EC 2.5.1.6). Catalysed by S-adenosylmethionine synthetase: ICJ04_03075.
* N-Acetylornithine => L-Ornithine. N-Acetylornithine + H2O <=> Acetate + L-Ornithine (R00669, EC 3.5.1.16). Catalysed by acetylornithine deacetylase: ICJ04_06495.
* L-Arginine => L-Ornithine + Urea. L-Arginine + H2O <=> L-Ornithine + Urea (R00551, EC 3.5.3.1). Catalysed by arginase: rocF (ICJ04_01325).
* D-Fructose 6-phosphate <=> D-Fructose 1,6-bisphosphate. ATP + D-Fructose 6-phosphate <=> ADP + D-Fructose 1,6-bisphosphate (R00756, EC 2.7.1.11). Catalysed by ATP-dependent phosphofructokinase / diphosphate-dependent phosphofructokinase: ICJ04_03975.
* D-Fructose 1,6-bisphosphate <=> D-Glyceraldehyde 3-phosphate. D-Fructose 1,6-bisphosphate <=> Glycerone phosphate + D-Glyceraldehyde 3-phosphate (R01068, EC 4.1.2.13). Catalysed by fructose-bisphosphate aldolase, class I: ICJ04_04390.
* Prephenate => L-Arogenate. Oxaloacetate + L-Arogenate <=> L-Aspartate + Prephenate (R01731, EC 2.6.1.57). Catalysed by aromatic-amino-acid transaminase: ICJ04_00095.
* L-Arogenate => L-Phenylalanine. L-Arogenate <=> L-Phenylalanine + H2O + CO2 (R00691, EC 4.2.1.51). Catalysed by chorismate mutase / prephenate dehydratase: pheA.
* O-Acetyl-L-serine + Hydrogen sulfide => L-Cysteine. O-Acetyl-L-serine + Hydrogen sulfide <=> L-Cysteine + Acetate (R00897, EC 2.5.1.47). Catalysed by cysteine synthase: cysK (ICJ04_04405), ICJ04_15380.
* D-Ribose 5-phosphate => 5-Phospho-alpha-D-ribose 1-diphosphate. ATP + D-Ribose 5-phosphate <=> AMP + 5-Phospho-alpha-D-ribose 1-diphosphate (R01049, EC 2.7.6.1). Catalysed by ribose-phosphate pyrophosphokinase: ICJ04_14965.
* 3-Methyl-2-oxobutanoic acid => alpha-Isopropylmalate. alpha-Isopropylmalate + CoA <=> Acetyl-CoA + 3-Methyl-2-oxobutanoic acid + H2O (R01213, EC 2.3.3.13). Catalysed by 2-isopropylmalate synthase: ICJ04_03880.
* alpha-Isopropylmalate => (2R,3S)-3-Isopropylmalate. (2R,3S)-3-Isopropylmalate <=> alpha-Isopropylmalate (R10170, EC 4.2.1.33). Catalysed by 3-isopropylmalate/(R)-2-methylmalate dehydratase large subunit: leuC; 3-isopropylmalate/(R)-2-methylmalate dehydratase small subunit: leuD.
* (2R,3S)-3-Isopropylmalate => 4-Methyl-2-oxopentanoate. (2R,3S)-3-Isopropylmalate + NAD+ <=> 4-Methyl-2-oxopentanoate + CO2 + NADH + H+ (R10052, EC 1.1.1.85). Catalysed by 3-isopropylmalate dehydrogenase: leuB.
* L-Aspartate => L-Asparagine. ATP + L-Aspartate + L-Glutamine + H2O <=> AMP + Diphosphate + L-Asparagine + L-Glutamate (R00578, EC 6.3.5.4). Catalysed by asparagine synthase (glutamine-hydrolysing): asnB (ICJ04_07440), asnB (ICJ04_12510).
* L-Glutamate => L-Glutamine. ATP + L-Glutamate + Ammonia <=> ADP + Orthophosphate + L-Glutamine (R00253, EC 6.3.1.2). Catalysed by glutamine synthetase: glnA (ICJ04_00600), ICJ04_12230.
* L-Glutamine => L-Glutamate. 2 L-Glutamate + NADP+ <=> L-Glutamine + 2-Oxoglutarate + NADPH + H+ (R00114, EC 1.4.1.13). Catalysed by glutamate synthase (NADPH) large chain: gltB (ICJ04_00400); glutamate synthase (NADPH) small chain: ICJ04_00395.
* L-Threonine <=> Glycine. L-Threonine <=> Glycine + Acetaldehyde (R00751, EC 4.1.2.48). Catalysed by threonine aldolase: ICJ04_05685.
* Glycine <=> L-Serine. 5,10-Methylenetetrahydrofolate + Glycine + H2O <=> Tetrahydrofolate + L-Serine (R00945, EC 2.1.2.1). Catalysed by glycine hydroxymethyltransferase: ICJ04_02835.
* L-Serine => Pyruvate. L-Serine <=> Pyruvate + Ammonia (R00220, EC 4.3.1.17, 4.3.1.19). Catalysed by L-serine dehydratase: ICJ04_13085; threonine dehydratase: ICJ04_03885, ICJ04_16990.
* 2-Oxoglutarate <=> L-Glutamate. L-Alanine + 2-Oxoglutarate <=> Pyruvate + L-Glutamate (R00258, EC 2.6.1.2). Catalysed by alanine-synthesizing transaminase: ICJ04_03700.
* (S)-1-Pyrroline-5-carboxylate => L-Proline. L-Proline + NAD+ <=> (S)-1-Pyrroline-5-carboxylate + NADH + H+ (R01248, EC 1.5.1.2). Catalysed by pyrroline-5-carboxylate reductase: ICJ04_13765.
* O-Phospho-L-serine => L-Cysteine. O-Phospho-L-serine + Hydrogen sulfide <=> L-Cysteine + Orthophosphate (R07274, EC 2.5.1.47). Catalysed by cysteine synthase: cysK, ICJ04_15380.
* L-Phenylalanine => L-Tyrosine. Tetrahydrobiopterin + L-Phenylalanine + Oxygen <=> Dihydrobiopterin + L-Tyrosine + H2O (R01795, EC 1.14.16.1). Catalysed by phenylalanine-4-hydroxylase: ICJ04_00230.
* L-Histidinol => L-Histidine. L-Histidinol + 2 NAD+ + H2O <=> L-Histidine + 2 NADH + 2 H+ (R01158, EC 1.1.1.23). Catalysed by histidinol dehydrogenase: hisD.
* L-Leucine <=> 4-Methyl-2-oxopentanoate. L-Leucine + 2-Oxoglutarate <=> 4-Methyl-2-oxopentanoate + L-Glutamate (R01090, EC 2.6.1.42). Catalysed by branched-chain amino acid aminotransferase: ICJ04_15045.

Modules complete in this genome
* Valine/isoleucine biosynthesis, pyruvate => valine / 2-oxobutanoate => isoleucine (M00019)
* Shikimate pathway, phosphoenolpyruvate + erythrose-4P => chorismate (M00022)
* Tryptophan biosynthesis, chorismate => tryptophan (M00023)
* Phenylalanine biosynthesis, chorismate => phenylpyruvate => phenylalanine (M00024)
* Tyrosine biosynthesis, chorismate => HPP => tyrosine (M00025)
* Histidine biosynthesis, PRPP => histidine (M00026)
* Ornithine biosynthesis, glutamate => ornithine (M00028)
* Cysteine biosynthesis, homocysteine + serine => cysteine (M00338)
* Citrate cycle, first carbon oxidation, oxaloacetate => 2-oxoglutarate (M00010)
* Glycolysis, core module involving three-carbon compounds (M00002)
* PRPP biosynthesis, ribose-5P => PRPP (M00005)
* Pentose phosphate pathway, non-oxidative phase, fructose-6P => ribose-5P (M00007)
* Proline biosynthesis, glutamate => proline (M00015)
* Lysine biosynthesis, succinyl-DAP pathway, aspartate => lysine (M00016)
* Threonine biosynthesis, aspartate => homoserine => threonine (M00018)
* Isoleucine biosynthesis, threonine => 2-oxobutanoate => isoleucine (M00570)
* Leucine biosynthesis, 2-oxoisovalerate => 2-oxoisocaproate (M00432)
* Arginine biosynthesis, glutamate => acetylcitrulline => arginine (M00845)
